all_models_refined (auz107/DS_Lab): Cofactors FolateBiosynthesis
Organism: Plasmodium falciparum
12 reactions and 8 genes.

1. GTP cyclohydrolase I (GTPCI), EC 3.5.4.16
   GTP + H2O -> 2 Amino 4 hydroxy 6 erythro 1 2 3 trihydroxypropyl dihydropteridine triphosphate + Formate + H  (cytosol)
   Genes: PFL1155w

2. alkaline_phosphatase (AKP1), EC 3.1.3.1
   2 Amino 4 hydroxy 6 erythro 1 2 3 trihydroxypropyl dihydropteridine triphosphate + 3 H2O -> Dihydroneopterin + 2 H + 3 Phosphate  (cytosol)
   Genes: PFL1260w

3. 6-pyruvoyltetrahydropterin_synthase (PTHPS), EC 4.2.3.12
   2 Amino 4 hydroxy 6 erythro 1 2 3 trihydroxypropyl dihydropteridine triphosphate -> 6-Pyruvoyl-5,6,7,8-tetrahydropterin + Inorganic_triphosphate  (cytosol)
   Genes: PFF1360w

4. 6-pyruvoyltetrahydropterin_synthase (PTHPS2)
   2 Amino 4 hydroxy 6 erythro 1 2 3 trihydroxypropyl dihydropteridine triphosphate -> 6 hydroxymethyl dihydropterin + Inorganic_triphosphate  (cytosol)
   Genes: PFF1360w

5. 2-amino-4-hydroxy-6-hydroxymethyldihydropteridine_diphosphokinase (HPPK2), EC 2.7.6.3
   6 hydroxymethyl dihydropterin + ATP -> 6 hydroxymethyl dihydropterin pyrophosphate + AMP + H  (cytosol)
   Genes: PF08_0095

6. dihydropteroate_synthase (DHPS2), EC 2.5.1.15
   4_Aminobenzoate + 6 hydroxymethyl dihydropterin pyrophosphate -> Dihydropteroate + Diphosphate  (cytosol)
   Genes: PF08_0095

7. dihydrofolate_synthase (DHFS), EC 6.3.2.12, 6.3.2.17
   ATP + Dihydropteroate + L_Glutamate -> ADP + 7 8 Dihydrofolate + H + Phosphate  (cytosol)
   Genes: PF13_0140

8. dihydrofolate_reductase (DHFR), EC 1.5.1.3
   7 8 Dihydrofolate + H + Nicotinamide adenine dinucleotide phosphate reduced <-> NADP+ + 5 6 7 8 Tetrahydrofolate  (cytosol)
   Genes: PFD0830w

9. tetrahydrofolate_synthase (THFGLUS), EC 6.3.2.17
   ATP + L_Glutamate + 5 6 7 8 Tetrahydrofolate <-> ADP + H + Phosphate + Tetrahydrofolyl Glu 2  (cytosol)
   Genes: PF13_0140

10. methylenetetrahydrofolate dehydrogenase (NADP+) (MTHFD), EC 1.5.1.5
   5 10 Methylenetetrahydrofolate + NADP+ <-> 5 10 Methenyltetrahydrofolate + Nicotinamide adenine dinucleotide phosphate reduced  (cytosol)
   Genes: PFF1490w

11. methenyltetrahydrofolate_cyclohydrolase (MTHFC), EC 1.5.1.15, 3.5.4.9
   H2O + 5 10 Methenyltetrahydrofolate <-> 10_Formyltetrahydrofolate + H  (cytosol)
   Genes: PFF1490w

12. aminodeoxychorismate_synthase (ADCS), EC 2.6.1.85
   chorismate + L_Glutamine -> 4 amino 4 deoxychorismate + L_Glutamate  (cytosol)
   Genes: PFI1100w

Genes: PFL1260w, PFD0830w, PF13_0140, PF08_0095, PFL1155w, PFF1490w, PFF1360w, PFI1100w